One subsystem of Lactobacillus mellis strain Hon2 (Tjmoutinho/Lactobacillus), a genome-scale metabolic model of Bombilactobacillus mellis: 3 reactions and 2 genes.
The model file names no subsystems; reactions are grouped by the subsystem or pathway that their identifiers have in BiGG, VMH, KEGG or MetaCyc, so a group may be only a fragment of its pathway.

1. rxn03921, EC 1.2.1.-
   H2O + NAD + 1-Hydroxy-2-naphthaldehyde <-> NADH + 2 H+ + 1-Hydroxy-2-naphthoate  (cytosol)
   Genes: 1218508_._4_._peg_._1077

2. rxn07609, EC 3.7.1.-
   H2O + 2-Hydroxy-6-oxo-6-(2-carboxyphenyl)-hexa-2,4-dienoate <-> H+ + Oxopent-4-enoate + Phthalate  (cytosol)
   Genes: 1218508_._4_._peg_._1429

3. 2-formylbenzoate:NAD+ oxidoreductase, EC 1.2.1.78
   H2O + NAD + o-Formylbenzoic acid <-> NADH + 2 H+ + Phthalate  (cytosol)
   Genes: 1218508_._4_._peg_._1077

Genes: 1218508_._4_._peg_._1077, 1218508_._4_._peg_._1429

Subsystem: Polycyclic aromatic hydrocarbon degradation